Prostaglandin biosynthesis in Homo sapiens (part 2 of 2)
Subsystem of ecModel (SysBioChalmers/EnzymeConstrained_humanModels), a genome-scale metabolic model of Homo sapiens. It holds 308 reactions and 38 genes.

152. (reversible) (No5) (HMR_1379_REVNo5)
   2.8935e-08 prot_O43708 [extracellular] + pmet_HMR_1379_REV [cytosol] -> delta-12-prostaglandin J2 [cytosol] + GSH [cytosol]
   Genes: GSTZ1

153. (reversible) (No6) (HMR_1379_REVNo6)
   2.8935e-08 prot_P0CG30 [extracellular] + pmet_HMR_1379_REV [cytosol] -> delta-12-prostaglandin J2 [cytosol] + GSH [cytosol]
   Genes: GSTT2B

154. (reversible) (No7) (HMR_1379_REVNo7)
   2.8935e-08 prot_P09488 [extracellular] + pmet_HMR_1379_REV [cytosol] -> delta-12-prostaglandin J2 [cytosol] + GSH [cytosol]
   Genes: GSTM1

155. (reversible) (No8) (HMR_1379_REVNo8)
   2.8935e-08 prot_P46439 [extracellular] + pmet_HMR_1379_REV [cytosol] -> delta-12-prostaglandin J2 [cytosol] + GSH [cytosol]
   Genes: GSTM5

156. (reversible) (No9) (HMR_1379_REVNo9)
   2.8935e-08 prot_P21266 [extracellular] + pmet_HMR_1379_REV [cytosol] -> delta-12-prostaglandin J2 [cytosol] + GSH [cytosol]
   Genes: GSTM3

157. (reversible) (No10) (HMR_1379_REVNo10)
   2.8935e-08 prot_O14880 [extracellular] + pmet_HMR_1379_REV [cytosol] -> delta-12-prostaglandin J2 [cytosol] + GSH [cytosol]
   Genes: MGST3

158. (reversible) (No11) (HMR_1379_REVNo11)
   3.7037e-06 prot_O14684 [extracellular] + pmet_HMR_1379_REV [cytosol] -> delta-12-prostaglandin J2 [cytosol] + GSH [cytosol]
   Genes: PTGES

159. (reversible) (No12) (HMR_1379_REVNo12)
   2.8935e-08 prot_P78417 [extracellular] + pmet_HMR_1379_REV [cytosol] -> delta-12-prostaglandin J2 [cytosol] + GSH [cytosol]
   Genes: GSTO1

160. (reversible) (No13) (HMR_1379_REVNo13)
   2.8935e-08 prot_O60760 [extracellular] + pmet_HMR_1379_REV [cytosol] -> delta-12-prostaglandin J2 [cytosol] + GSH [cytosol]
   Genes: HPGDS

161. (reversible) (No14) (HMR_1379_REVNo14)
   2.8935e-08 prot_Q03013 [extracellular] + pmet_HMR_1379_REV [cytosol] -> delta-12-prostaglandin J2 [cytosol] + GSH [cytosol]
   Genes: GSTM4

162. (reversible) (No15) (HMR_1379_REVNo15)
   2.8935e-08 prot_O15217 [extracellular] + pmet_HMR_1379_REV [cytosol] -> delta-12-prostaglandin J2 [cytosol] + GSH [cytosol]
   Genes: GSTA4

163. (reversible) (No16) (HMR_1379_REVNo16)
   2.8935e-08 prot_Q16772 [extracellular] + pmet_HMR_1379_REV [cytosol] -> delta-12-prostaglandin J2 [cytosol] + GSH [cytosol]
   Genes: GSTA3

164. (reversible) (No17) (HMR_1379_REVNo17)
   2.8935e-08 prot_Q7RTV2 [extracellular] + pmet_HMR_1379_REV [cytosol] -> delta-12-prostaglandin J2 [cytosol] + GSH [cytosol]
   Genes: GSTA5

165. (reversible) (No18) (HMR_1379_REVNo18)
   2.8935e-08 prot_Q9Y2Q3 [extracellular] + pmet_HMR_1379_REV [cytosol] -> delta-12-prostaglandin J2 [cytosol] + GSH [cytosol]
   Genes: GSTK1

166. (reversible) (No19) (HMR_1379_REVNo19)
   2.8935e-08 prot_P28161 [extracellular] + pmet_HMR_1379_REV [cytosol] -> delta-12-prostaglandin J2 [cytosol] + GSH [cytosol]
   Genes: GSTM2

167. (reversible) (No20) (HMR_1379_REVNo20)
   2.8935e-08 prot_P08263 [extracellular] + pmet_HMR_1379_REV [cytosol] -> delta-12-prostaglandin J2 [cytosol] + GSH [cytosol]
   Genes: GSTA1

168. (reversible) (No21) (HMR_1379_REVNo21)
   2.8935e-08 prot_P09210 [extracellular] + pmet_HMR_1379_REV [cytosol] -> delta-12-prostaglandin J2 [cytosol] + GSH [cytosol]
   Genes: GSTA2

169. (reversible) (No22) (HMR_1379_REVNo22)
   2.8935e-08 prot_P30711 [extracellular] + pmet_HMR_1379_REV [cytosol] -> delta-12-prostaglandin J2 [cytosol] + GSH [cytosol]
   Genes: GSTT1

170. (No2) (HMR_1379No2)
   2.0276e-07 prot_Q9H4Y5 [extracellular] + pmet_HMR_1379 [cytosol] -> S-(9-deoxy-delta9,12-PGD2)-glutathione [cytosol]
   Genes: GSTO2

171. (No3) (HMR_1379No3)
   2.0276e-07 prot_P09211 [extracellular] + pmet_HMR_1379 [cytosol] -> S-(9-deoxy-delta9,12-PGD2)-glutathione [cytosol]
   Genes: GSTP1

172. (No4) (HMR_1379No4)
   2.0276e-07 prot_Q99735 [extracellular] + pmet_HMR_1379 [cytosol] -> S-(9-deoxy-delta9,12-PGD2)-glutathione [cytosol]
   Genes: MGST2

173. (No5) (HMR_1379No5)
   2.0276e-07 prot_O43708 [extracellular] + pmet_HMR_1379 [cytosol] -> S-(9-deoxy-delta9,12-PGD2)-glutathione [cytosol]
   Genes: GSTZ1

174. (No6) (HMR_1379No6)
   2.0276e-07 prot_P0CG30 [extracellular] + pmet_HMR_1379 [cytosol] -> S-(9-deoxy-delta9,12-PGD2)-glutathione [cytosol]
   Genes: GSTT2B

175. (No7) (HMR_1379No7)
   2.0276e-07 prot_P09488 [extracellular] + pmet_HMR_1379 [cytosol] -> S-(9-deoxy-delta9,12-PGD2)-glutathione [cytosol]
   Genes: GSTM1

176. (No8) (HMR_1379No8)
   2.0276e-07 prot_P46439 [extracellular] + pmet_HMR_1379 [cytosol] -> S-(9-deoxy-delta9,12-PGD2)-glutathione [cytosol]
   Genes: GSTM5

177. (No9) (HMR_1379No9)
   2.0276e-07 prot_P21266 [extracellular] + pmet_HMR_1379 [cytosol] -> S-(9-deoxy-delta9,12-PGD2)-glutathione [cytosol]
   Genes: GSTM3

178. (No10) (HMR_1379No10)
   2.0276e-07 prot_O14880 [extracellular] + pmet_HMR_1379 [cytosol] -> S-(9-deoxy-delta9,12-PGD2)-glutathione [cytosol]
   Genes: MGST3

179. (No11) (HMR_1379No11)
   3.7037e-06 prot_O14684 [extracellular] + pmet_HMR_1379 [cytosol] -> S-(9-deoxy-delta9,12-PGD2)-glutathione [cytosol]
   Genes: PTGES

180. (No12) (HMR_1379No12)
   2.0276e-07 prot_P78417 [extracellular] + pmet_HMR_1379 [cytosol] -> S-(9-deoxy-delta9,12-PGD2)-glutathione [cytosol]
   Genes: GSTO1

181. (No13) (HMR_1379No13)
   2.0276e-07 prot_O60760 [extracellular] + pmet_HMR_1379 [cytosol] -> S-(9-deoxy-delta9,12-PGD2)-glutathione [cytosol]
   Genes: HPGDS

182. (No14) (HMR_1379No14)
   2.0276e-07 prot_Q03013 [extracellular] + pmet_HMR_1379 [cytosol] -> S-(9-deoxy-delta9,12-PGD2)-glutathione [cytosol]
   Genes: GSTM4

183. (No15) (HMR_1379No15)
   2.0276e-07 prot_O15217 [extracellular] + pmet_HMR_1379 [cytosol] -> S-(9-deoxy-delta9,12-PGD2)-glutathione [cytosol]
   Genes: GSTA4

184. (No16) (HMR_1379No16)
   2.0276e-07 prot_Q16772 [extracellular] + pmet_HMR_1379 [cytosol] -> S-(9-deoxy-delta9,12-PGD2)-glutathione [cytosol]
   Genes: GSTA3

185. (No17) (HMR_1379No17)
   2.0276e-07 prot_Q7RTV2 [extracellular] + pmet_HMR_1379 [cytosol] -> S-(9-deoxy-delta9,12-PGD2)-glutathione [cytosol]
   Genes: GSTA5

186. (No18) (HMR_1379No18)
   2.0276e-07 prot_Q9Y2Q3 [extracellular] + pmet_HMR_1379 [cytosol] -> S-(9-deoxy-delta9,12-PGD2)-glutathione [cytosol]
   Genes: GSTK1

187. (No19) (HMR_1379No19)
   2.0276e-07 prot_P28161 [extracellular] + pmet_HMR_1379 [cytosol] -> S-(9-deoxy-delta9,12-PGD2)-glutathione [cytosol]
   Genes: GSTM2

188. (No20) (HMR_1379No20)
   2.0276e-07 prot_P08263 [extracellular] + pmet_HMR_1379 [cytosol] -> S-(9-deoxy-delta9,12-PGD2)-glutathione [cytosol]
   Genes: GSTA1

189. (No21) (HMR_1379No21)
   2.0276e-07 prot_P09210 [extracellular] + pmet_HMR_1379 [cytosol] -> S-(9-deoxy-delta9,12-PGD2)-glutathione [cytosol]
   Genes: GSTA2

190. (No22) (HMR_1379No22)
   2.0276e-07 prot_P30711 [extracellular] + pmet_HMR_1379 [cytosol] -> S-(9-deoxy-delta9,12-PGD2)-glutathione [cytosol]
   Genes: GSTT1

191. (arm) (arm_HMR_1321)
   H2O + prostaglandin A2 -> pmet_HMR_1321  (cytosol)
   Genes: RPP14 or SCARF2

192. (No1) (HMR_1321No1)
   pmet_HMR_1321 [cytosol] + 0.00021368 prot_O95059 [extracellular] -> prostaglandin E2 [cytosol]
   Genes: RPP14

193. (reversible) (arm) (arm_HMR_1321_REV)
   prostaglandin E2 -> pmet_HMR_1321_REV  (cytosol)
   Genes: RPP14 or SCARF2

194. (reversible) (No1) (HMR_1321_REVNo1)
   0.00021368 prot_O95059 [extracellular] + pmet_HMR_1321_REV [cytosol] -> H2O [cytosol] + prostaglandin A2 [cytosol]
   Genes: RPP14

195. (reversible) (No2) (HMR_1321_REVNo2)
   0.00021368 prot_Q96GP6 [extracellular] + pmet_HMR_1321_REV [cytosol] -> H2O [cytosol] + prostaglandin A2 [cytosol]
   Genes: SCARF2

196. (No2) (HMR_1321No2)
   pmet_HMR_1321 [cytosol] + 0.00021368 prot_Q96GP6 [extracellular] -> prostaglandin E2 [cytosol]
   Genes: SCARF2

197. (reversible) (No2) (HMR_1370_REVNo2)
   2.8935e-08 prot_Q9H4Y5 [extracellular] + pmet_HMR_1370_REV [cytosol] -> GSH [cytosol] + prostaglandin A2 [cytosol]
   Genes: GSTO2

198. (reversible) (No3) (HMR_1370_REVNo3)
   2.8935e-08 prot_P09211 [extracellular] + pmet_HMR_1370_REV [cytosol] -> GSH [cytosol] + prostaglandin A2 [cytosol]
   Genes: GSTP1

199. (reversible) (No4) (HMR_1370_REVNo4)
   2.8935e-08 prot_Q99735 [extracellular] + pmet_HMR_1370_REV [cytosol] -> GSH [cytosol] + prostaglandin A2 [cytosol]
   Genes: MGST2

200. (reversible) (No5) (HMR_1370_REVNo5)
   2.8935e-08 prot_O43708 [extracellular] + pmet_HMR_1370_REV [cytosol] -> GSH [cytosol] + prostaglandin A2 [cytosol]
   Genes: GSTZ1

201. (reversible) (No6) (HMR_1370_REVNo6)
   2.8935e-08 prot_P0CG30 [extracellular] + pmet_HMR_1370_REV [cytosol] -> GSH [cytosol] + prostaglandin A2 [cytosol]
   Genes: GSTT2B

202. (reversible) (No7) (HMR_1370_REVNo7)
   2.8935e-08 prot_P09488 [extracellular] + pmet_HMR_1370_REV [cytosol] -> GSH [cytosol] + prostaglandin A2 [cytosol]
   Genes: GSTM1

203. (reversible) (No8) (HMR_1370_REVNo8)
   2.8935e-08 prot_P46439 [extracellular] + pmet_HMR_1370_REV [cytosol] -> GSH [cytosol] + prostaglandin A2 [cytosol]
   Genes: GSTM5

204. (reversible) (No9) (HMR_1370_REVNo9)
   2.8935e-08 prot_P21266 [extracellular] + pmet_HMR_1370_REV [cytosol] -> GSH [cytosol] + prostaglandin A2 [cytosol]
   Genes: GSTM3

205. (reversible) (No10) (HMR_1370_REVNo10)
   2.8935e-08 prot_O14880 [extracellular] + pmet_HMR_1370_REV [cytosol] -> GSH [cytosol] + prostaglandin A2 [cytosol]
   Genes: MGST3

206. (reversible) (No11) (HMR_1370_REVNo11)
   3.7037e-06 prot_O14684 [extracellular] + pmet_HMR_1370_REV [cytosol] -> GSH [cytosol] + prostaglandin A2 [cytosol]
   Genes: PTGES

207. (reversible) (No12) (HMR_1370_REVNo12)
   2.8935e-08 prot_P78417 [extracellular] + pmet_HMR_1370_REV [cytosol] -> GSH [cytosol] + prostaglandin A2 [cytosol]
   Genes: GSTO1

208. (reversible) (No13) (HMR_1370_REVNo13)
   2.8935e-08 prot_O60760 [extracellular] + pmet_HMR_1370_REV [cytosol] -> GSH [cytosol] + prostaglandin A2 [cytosol]
   Genes: HPGDS

209. (reversible) (No14) (HMR_1370_REVNo14)
   2.8935e-08 prot_Q03013 [extracellular] + pmet_HMR_1370_REV [cytosol] -> GSH [cytosol] + prostaglandin A2 [cytosol]
   Genes: GSTM4

210. (reversible) (No15) (HMR_1370_REVNo15)
   2.8935e-08 prot_O15217 [extracellular] + pmet_HMR_1370_REV [cytosol] -> GSH [cytosol] + prostaglandin A2 [cytosol]
   Genes: GSTA4

211. (reversible) (No16) (HMR_1370_REVNo16)
   2.8935e-08 prot_Q16772 [extracellular] + pmet_HMR_1370_REV [cytosol] -> GSH [cytosol] + prostaglandin A2 [cytosol]
   Genes: GSTA3

212. (reversible) (No17) (HMR_1370_REVNo17)
   2.8935e-08 prot_Q7RTV2 [extracellular] + pmet_HMR_1370_REV [cytosol] -> GSH [cytosol] + prostaglandin A2 [cytosol]
   Genes: GSTA5

213. (reversible) (No18) (HMR_1370_REVNo18)
   2.8935e-08 prot_Q9Y2Q3 [extracellular] + pmet_HMR_1370_REV [cytosol] -> GSH [cytosol] + prostaglandin A2 [cytosol]
   Genes: GSTK1

214. (reversible) (No19) (HMR_1370_REVNo19)
   2.8935e-08 prot_P28161 [extracellular] + pmet_HMR_1370_REV [cytosol] -> GSH [cytosol] + prostaglandin A2 [cytosol]
   Genes: GSTM2

215. (reversible) (No20) (HMR_1370_REVNo20)
   2.8935e-08 prot_P08263 [extracellular] + pmet_HMR_1370_REV [cytosol] -> GSH [cytosol] + prostaglandin A2 [cytosol]
   Genes: GSTA1

216. (reversible) (No21) (HMR_1370_REVNo21)
   2.8935e-08 prot_P09210 [extracellular] + pmet_HMR_1370_REV [cytosol] -> GSH [cytosol] + prostaglandin A2 [cytosol]
   Genes: GSTA2

217. (reversible) (No22) (HMR_1370_REVNo22)
   2.8935e-08 prot_P30711 [extracellular] + pmet_HMR_1370_REV [cytosol] -> GSH [cytosol] + prostaglandin A2 [cytosol]
   Genes: GSTT1

218. (No2) (HMR_1370No2)
   2.0276e-07 prot_Q9H4Y5 [extracellular] + pmet_HMR_1370 [cytosol] -> S-(PGA2)-glutathione [cytosol]
   Genes: GSTO2

219. (No3) (HMR_1370No3)
   2.0276e-07 prot_P09211 [extracellular] + pmet_HMR_1370 [cytosol] -> S-(PGA2)-glutathione [cytosol]
   Genes: GSTP1

220. (No4) (HMR_1370No4)
   2.0276e-07 prot_Q99735 [extracellular] + pmet_HMR_1370 [cytosol] -> S-(PGA2)-glutathione [cytosol]
   Genes: MGST2

221. (No5) (HMR_1370No5)
   2.0276e-07 prot_O43708 [extracellular] + pmet_HMR_1370 [cytosol] -> S-(PGA2)-glutathione [cytosol]
   Genes: GSTZ1

222. (No6) (HMR_1370No6)
   2.0276e-07 prot_P0CG30 [extracellular] + pmet_HMR_1370 [cytosol] -> S-(PGA2)-glutathione [cytosol]
   Genes: GSTT2B

223. (No7) (HMR_1370No7)
   2.0276e-07 prot_P09488 [extracellular] + pmet_HMR_1370 [cytosol] -> S-(PGA2)-glutathione [cytosol]
   Genes: GSTM1

224. (No8) (HMR_1370No8)
   2.0276e-07 prot_P46439 [extracellular] + pmet_HMR_1370 [cytosol] -> S-(PGA2)-glutathione [cytosol]
   Genes: GSTM5

225. (No9) (HMR_1370No9)
   2.0276e-07 prot_P21266 [extracellular] + pmet_HMR_1370 [cytosol] -> S-(PGA2)-glutathione [cytosol]
   Genes: GSTM3

226. (No10) (HMR_1370No10)
   2.0276e-07 prot_O14880 [extracellular] + pmet_HMR_1370 [cytosol] -> S-(PGA2)-glutathione [cytosol]
   Genes: MGST3

227. (No11) (HMR_1370No11)
   3.7037e-06 prot_O14684 [extracellular] + pmet_HMR_1370 [cytosol] -> S-(PGA2)-glutathione [cytosol]
   Genes: PTGES

228. (No12) (HMR_1370No12)
   2.0276e-07 prot_P78417 [extracellular] + pmet_HMR_1370 [cytosol] -> S-(PGA2)-glutathione [cytosol]
   Genes: GSTO1

229. (No13) (HMR_1370No13)
   2.0276e-07 prot_O60760 [extracellular] + pmet_HMR_1370 [cytosol] -> S-(PGA2)-glutathione [cytosol]
   Genes: HPGDS

230. (No14) (HMR_1370No14)
   2.0276e-07 prot_Q03013 [extracellular] + pmet_HMR_1370 [cytosol] -> S-(PGA2)-glutathione [cytosol]
   Genes: GSTM4

231. (No15) (HMR_1370No15)
   2.0276e-07 prot_O15217 [extracellular] + pmet_HMR_1370 [cytosol] -> S-(PGA2)-glutathione [cytosol]
   Genes: GSTA4

232. (No16) (HMR_1370No16)
   2.0276e-07 prot_Q16772 [extracellular] + pmet_HMR_1370 [cytosol] -> S-(PGA2)-glutathione [cytosol]
   Genes: GSTA3

233. (No17) (HMR_1370No17)
   2.0276e-07 prot_Q7RTV2 [extracellular] + pmet_HMR_1370 [cytosol] -> S-(PGA2)-glutathione [cytosol]
   Genes: GSTA5

234. (No18) (HMR_1370No18)
   2.0276e-07 prot_Q9Y2Q3 [extracellular] + pmet_HMR_1370 [cytosol] -> S-(PGA2)-glutathione [cytosol]
   Genes: GSTK1

235. (No19) (HMR_1370No19)
   2.0276e-07 prot_P28161 [extracellular] + pmet_HMR_1370 [cytosol] -> S-(PGA2)-glutathione [cytosol]
   Genes: GSTM2

236. (No20) (HMR_1370No20)
   2.0276e-07 prot_P08263 [extracellular] + pmet_HMR_1370 [cytosol] -> S-(PGA2)-glutathione [cytosol]
   Genes: GSTA1

237. (No21) (HMR_1370No21)
   2.0276e-07 prot_P09210 [extracellular] + pmet_HMR_1370 [cytosol] -> S-(PGA2)-glutathione [cytosol]
   Genes: GSTA2

238. (No22) (HMR_1370No22)
   2.0276e-07 prot_P30711 [extracellular] + pmet_HMR_1370 [cytosol] -> S-(PGA2)-glutathione [cytosol]
   Genes: GSTT1

239. (reversible) (No2) (HMR_1367_REVNo2)
   2.8935e-08 prot_Q9H4Y5 [extracellular] + pmet_HMR_1367_REV [cytosol] -> GSH [cytosol] + prostaglandin J2 [cytosol]
   Genes: GSTO2

240. (reversible) (No3) (HMR_1367_REVNo3)
   2.8935e-08 prot_P09211 [extracellular] + pmet_HMR_1367_REV [cytosol] -> GSH [cytosol] + prostaglandin J2 [cytosol]
   Genes: GSTP1

241. (reversible) (No4) (HMR_1367_REVNo4)
   2.8935e-08 prot_Q99735 [extracellular] + pmet_HMR_1367_REV [cytosol] -> GSH [cytosol] + prostaglandin J2 [cytosol]
   Genes: MGST2

242. (reversible) (No5) (HMR_1367_REVNo5)
   2.8935e-08 prot_O43708 [extracellular] + pmet_HMR_1367_REV [cytosol] -> GSH [cytosol] + prostaglandin J2 [cytosol]
   Genes: GSTZ1

243. (reversible) (No6) (HMR_1367_REVNo6)
   2.8935e-08 prot_P0CG30 [extracellular] + pmet_HMR_1367_REV [cytosol] -> GSH [cytosol] + prostaglandin J2 [cytosol]
   Genes: GSTT2B

244. (reversible) (No7) (HMR_1367_REVNo7)
   2.8935e-08 prot_P09488 [extracellular] + pmet_HMR_1367_REV [cytosol] -> GSH [cytosol] + prostaglandin J2 [cytosol]
   Genes: GSTM1

245. (reversible) (No8) (HMR_1367_REVNo8)
   2.8935e-08 prot_P46439 [extracellular] + pmet_HMR_1367_REV [cytosol] -> GSH [cytosol] + prostaglandin J2 [cytosol]
   Genes: GSTM5

246. (reversible) (No9) (HMR_1367_REVNo9)
   2.8935e-08 prot_P21266 [extracellular] + pmet_HMR_1367_REV [cytosol] -> GSH [cytosol] + prostaglandin J2 [cytosol]
   Genes: GSTM3

247. (reversible) (No10) (HMR_1367_REVNo10)
   2.8935e-08 prot_O14880 [extracellular] + pmet_HMR_1367_REV [cytosol] -> GSH [cytosol] + prostaglandin J2 [cytosol]
   Genes: MGST3

248. (reversible) (No11) (HMR_1367_REVNo11)
   3.7037e-06 prot_O14684 [extracellular] + pmet_HMR_1367_REV [cytosol] -> GSH [cytosol] + prostaglandin J2 [cytosol]
   Genes: PTGES

249. (reversible) (No12) (HMR_1367_REVNo12)
   2.8935e-08 prot_P78417 [extracellular] + pmet_HMR_1367_REV [cytosol] -> GSH [cytosol] + prostaglandin J2 [cytosol]
   Genes: GSTO1

250. (reversible) (No13) (HMR_1367_REVNo13)
   2.8935e-08 prot_O60760 [extracellular] + pmet_HMR_1367_REV [cytosol] -> GSH [cytosol] + prostaglandin J2 [cytosol]
   Genes: HPGDS

251. (reversible) (No14) (HMR_1367_REVNo14)
   2.8935e-08 prot_Q03013 [extracellular] + pmet_HMR_1367_REV [cytosol] -> GSH [cytosol] + prostaglandin J2 [cytosol]
   Genes: GSTM4

252. (reversible) (No15) (HMR_1367_REVNo15)
   2.8935e-08 prot_O15217 [extracellular] + pmet_HMR_1367_REV [cytosol] -> GSH [cytosol] + prostaglandin J2 [cytosol]
   Genes: GSTA4

253. (reversible) (No16) (HMR_1367_REVNo16)
   2.8935e-08 prot_Q16772 [extracellular] + pmet_HMR_1367_REV [cytosol] -> GSH [cytosol] + prostaglandin J2 [cytosol]
   Genes: GSTA3

254. (reversible) (No17) (HMR_1367_REVNo17)
   2.8935e-08 prot_Q7RTV2 [extracellular] + pmet_HMR_1367_REV [cytosol] -> GSH [cytosol] + prostaglandin J2 [cytosol]
   Genes: GSTA5

255. (reversible) (No18) (HMR_1367_REVNo18)
   3.858e-09 prot_P42330 [extracellular] + pmet_HMR_1367_REV [cytosol] -> GSH [cytosol] + prostaglandin J2 [cytosol]
   Genes: AKR1C3

256. (reversible) (No19) (HMR_1367_REVNo19)
   2.8935e-08 prot_Q9Y2Q3 [extracellular] + pmet_HMR_1367_REV [cytosol] -> GSH [cytosol] + prostaglandin J2 [cytosol]
   Genes: GSTK1

257. (reversible) (No20) (HMR_1367_REVNo20)
   2.8935e-08 prot_P28161 [extracellular] + pmet_HMR_1367_REV [cytosol] -> GSH [cytosol] + prostaglandin J2 [cytosol]
   Genes: GSTM2

258. (reversible) (No21) (HMR_1367_REVNo21)
   2.8935e-08 prot_P08263 [extracellular] + pmet_HMR_1367_REV [cytosol] -> GSH [cytosol] + prostaglandin J2 [cytosol]
   Genes: GSTA1

259. (reversible) (No22) (HMR_1367_REVNo22)
   2.8935e-08 prot_P09210 [extracellular] + pmet_HMR_1367_REV [cytosol] -> GSH [cytosol] + prostaglandin J2 [cytosol]
   Genes: GSTA2

260. (reversible) (No23) (HMR_1367_REVNo23)
   2.8935e-08 prot_P30711 [extracellular] + pmet_HMR_1367_REV [cytosol] -> GSH [cytosol] + prostaglandin J2 [cytosol]
   Genes: GSTT1

261. (No2) (HMR_1367No2)
   2.0276e-07 prot_Q9H4Y5 [extracellular] + pmet_HMR_1367 [cytosol] -> S-(PGJ2)-glutathione [cytosol]
   Genes: GSTO2

262. (No3) (HMR_1367No3)
   2.0276e-07 prot_P09211 [extracellular] + pmet_HMR_1367 [cytosol] -> S-(PGJ2)-glutathione [cytosol]
   Genes: GSTP1

263. (No4) (HMR_1367No4)
   2.0276e-07 prot_Q99735 [extracellular] + pmet_HMR_1367 [cytosol] -> S-(PGJ2)-glutathione [cytosol]
   Genes: MGST2

264. (No5) (HMR_1367No5)
   2.0276e-07 prot_O43708 [extracellular] + pmet_HMR_1367 [cytosol] -> S-(PGJ2)-glutathione [cytosol]
   Genes: GSTZ1

265. (No6) (HMR_1367No6)
   2.0276e-07 prot_P0CG30 [extracellular] + pmet_HMR_1367 [cytosol] -> S-(PGJ2)-glutathione [cytosol]
   Genes: GSTT2B

266. (No7) (HMR_1367No7)
   2.0276e-07 prot_P09488 [extracellular] + pmet_HMR_1367 [cytosol] -> S-(PGJ2)-glutathione [cytosol]
   Genes: GSTM1

267. (No8) (HMR_1367No8)
   2.0276e-07 prot_P46439 [extracellular] + pmet_HMR_1367 [cytosol] -> S-(PGJ2)-glutathione [cytosol]
   Genes: GSTM5

268. (No9) (HMR_1367No9)
   2.0276e-07 prot_P21266 [extracellular] + pmet_HMR_1367 [cytosol] -> S-(PGJ2)-glutathione [cytosol]
   Genes: GSTM3

269. (No10) (HMR_1367No10)
   2.0276e-07 prot_O14880 [extracellular] + pmet_HMR_1367 [cytosol] -> S-(PGJ2)-glutathione [cytosol]
   Genes: MGST3

270. (No11) (HMR_1367No11)
   3.7037e-06 prot_O14684 [extracellular] + pmet_HMR_1367 [cytosol] -> S-(PGJ2)-glutathione [cytosol]
   Genes: PTGES

271. (No12) (HMR_1367No12)
   2.0276e-07 prot_P78417 [extracellular] + pmet_HMR_1367 [cytosol] -> S-(PGJ2)-glutathione [cytosol]
   Genes: GSTO1

272. (No13) (HMR_1367No13)
   2.0276e-07 prot_O60760 [extracellular] + pmet_HMR_1367 [cytosol] -> S-(PGJ2)-glutathione [cytosol]
   Genes: HPGDS

273. (No14) (HMR_1367No14)
   2.0276e-07 prot_Q03013 [extracellular] + pmet_HMR_1367 [cytosol] -> S-(PGJ2)-glutathione [cytosol]
   Genes: GSTM4

274. (No15) (HMR_1367No15)
   2.0276e-07 prot_O15217 [extracellular] + pmet_HMR_1367 [cytosol] -> S-(PGJ2)-glutathione [cytosol]
   Genes: GSTA4

275. (No16) (HMR_1367No16)
   2.0276e-07 prot_Q16772 [extracellular] + pmet_HMR_1367 [cytosol] -> S-(PGJ2)-glutathione [cytosol]
   Genes: GSTA3

276. (No17) (HMR_1367No17)
   2.0276e-07 prot_Q7RTV2 [extracellular] + pmet_HMR_1367 [cytosol] -> S-(PGJ2)-glutathione [cytosol]
   Genes: GSTA5

277. (No18) (HMR_1367No18)
   0.00019841 prot_P42330 [extracellular] + pmet_HMR_1367 [cytosol] -> S-(PGJ2)-glutathione [cytosol]
   Genes: AKR1C3

278. (No19) (HMR_1367No19)
   2.0276e-07 prot_Q9Y2Q3 [extracellular] + pmet_HMR_1367 [cytosol] -> S-(PGJ2)-glutathione [cytosol]
   Genes: GSTK1

279. (No20) (HMR_1367No20)
   2.0276e-07 prot_P28161 [extracellular] + pmet_HMR_1367 [cytosol] -> S-(PGJ2)-glutathione [cytosol]
   Genes: GSTM2

280. (No21) (HMR_1367No21)
   2.0276e-07 prot_P08263 [extracellular] + pmet_HMR_1367 [cytosol] -> S-(PGJ2)-glutathione [cytosol]
   Genes: GSTA1

281. (No22) (HMR_1367No22)
   2.0276e-07 prot_P09210 [extracellular] + pmet_HMR_1367 [cytosol] -> S-(PGJ2)-glutathione [cytosol]
   Genes: GSTA2

282. (No23) (HMR_1367No23)
   2.0276e-07 prot_P30711 [extracellular] + pmet_HMR_1367 [cytosol] -> S-(PGJ2)-glutathione [cytosol]
   Genes: GSTT1

283. (No1) (HMR_1329No1)
   H+ [cytosol] + NADPH [cytosol] + prostaglandin D2 [cytosol] + 0.0036075 prot_P42330 [extracellular] -> NADP+ [cytosol] + prostaglandin F2alpha [cytosol]
   Genes: AKR1C3

284. (No1) (HMR_1325No1)
   NAD+ [cytosol] + prostaglandin F2alpha [cytosol] + 1.5288e-07 prot_P42330 [extracellular] -> H+ [cytosol] + NADH [cytosol] + prostaglandin H2 [cytosol]
   Genes: AKR1C3

285. (arm) (arm_HMR_1312)
   prostaglandin H2 -> pmet_HMR_1312  (cytosol)
   Genes: PTGES3 or PTGES2 or PTGES

286. (No1) (HMR_1312No1)
   5.5556e-06 prot_Q15185 [extracellular] + pmet_HMR_1312 [cytosol] -> prostaglandin E2 [cytosol]
   Genes: PTGES3

287. (No2) (HMR_1312No2)
   5.5556e-06 prot_Q9H7Z7 [extracellular] + pmet_HMR_1312 [cytosol] -> prostaglandin E2 [cytosol]
   Genes: PTGES2

288. (No3) (HMR_1312No3)
   5.5556e-06 prot_O14684 [extracellular] + pmet_HMR_1312 [cytosol] -> prostaglandin E2 [cytosol]
   Genes: PTGES

289. (arm) (arm_HMR_1330)
   prostaglandin H2 -> pmet_HMR_1330  (cytosol)
   Genes: PTGDS or HPGDS

290. (No1) (HMR_1330No1)
   0.00010522 prot_P41222 [extracellular] + pmet_HMR_1330 [cytosol] -> prostaglandin D2 [cytosol]
   Genes: PTGDS

291. (No2) (HMR_1330No2)
   0.00010522 prot_O60760 [extracellular] + pmet_HMR_1330 [cytosol] -> prostaglandin D2 [cytosol]
   Genes: HPGDS

292. (reversible) (No1) (HMR_1339_REVNo1)
   prostaglandin H2 [cytosol] + 1.025e-05 prot_P24557 [extracellular] -> 12(S)-HHT [cytosol] + malonic-dialdehyde [cytosol]
   Genes: TBXAS1

293. (No1) (HMR_1339No1)
   12(S)-HHT [cytosol] + malonic-dialdehyde [cytosol] + 4.6764e-06 prot_P24557 [extracellular] -> prostaglandin H2 [cytosol]
   Genes: TBXAS1

294. (No1) (HMR_1326No1)
   NADP+ [cytosol] + prostaglandin F2alpha [cytosol] + 1.1067e-06 prot_P42330 [extracellular] -> H+ [cytosol] + NADPH [cytosol] + prostaglandin H2 [cytosol]
   Genes: AKR1C3

295. (arm) (arm_HMR_1327)
   NADP+ + prostaglandin F2alpha -> pmet_HMR_1327  (cytosol)
   Genes: DHRS4 or CBR1 or CBR3 or AKR1C3

296. (No1) (HMR_1327No1)
   1.1431e-06 prot_Q9BTZ2 [extracellular] + pmet_HMR_1327 [cytosol] -> H+ [cytosol] + NADPH [cytosol] + prostaglandin E2 [cytosol]
   Genes: DHRS4

297. (No2) (HMR_1327No2)
   1.1431e-06 prot_P16152 [extracellular] + pmet_HMR_1327 [cytosol] -> H+ [cytosol] + NADPH [cytosol] + prostaglandin E2 [cytosol]
   Genes: CBR1

298. (No3) (HMR_1327No3)
   1.1431e-06 prot_O75828 [extracellular] + pmet_HMR_1327 [cytosol] -> H+ [cytosol] + NADPH [cytosol] + prostaglandin E2 [cytosol]
   Genes: CBR3

299. (No4) (HMR_1327No4)
   1.1067e-06 prot_P42330 [extracellular] + pmet_HMR_1327 [cytosol] -> H+ [cytosol] + NADPH [cytosol] + prostaglandin E2 [cytosol]
   Genes: AKR1C3

300. (reversible) (No1) (HMR_1329_REVNo1)
   NADP+ [cytosol] + prostaglandin F2alpha [cytosol] + 1.1067e-06 prot_P42330 [extracellular] -> H+ [cytosol] + NADPH [cytosol] + prostaglandin D2 [cytosol]
   Genes: AKR1C3

301. (No1) (HMR_1344No1)
   15-oxo-prostaglandin E2-glyceryl ester [cytosol] + H+ [cytosol] + NADPH [cytosol] + 5.5556e-06 prot_P15428 [extracellular] -> NADP+ [cytosol] + prostaglandin-PGE2-glyceryl ester [cytosol]
   Genes: HPGD

302. (reversible) (No1) (HMR_1344_REVNo1)
   NADP+ [cytosol] + prostaglandin-PGE2-glyceryl ester [cytosol] + 5.5556e-06 prot_P15428 [extracellular] -> 15-oxo-prostaglandin E2-glyceryl ester [cytosol] + H+ [cytosol] + NADPH [cytosol]
   Genes: HPGD

303. (No1) (HMR_1346No1)
   arachidonate [cytosol] + ethanolamine [cytosol] + 3.0864e-05 prot_O00519 [extracellular] -> anandamide [cytosol] + H2O [cytosol]
   Genes: FAAH

304. (No1) (HMR_1347No1)
   2-arachidonoylglycerol [cytosol] + H2O [cytosol] + 3.0864e-05 prot_O00519 [extracellular] -> arachidonate [cytosol] + glycerol [cytosol] + H+ [cytosol]
   Genes: FAAH

305. (reversible) (No1) (HMR_1347_REVNo1)
   arachidonate [cytosol] + glycerol [cytosol] + H+ [cytosol] + 3.0864e-05 prot_O00519 [extracellular] -> 2-arachidonoylglycerol [cytosol] + H2O [cytosol]
   Genes: FAAH

306. (arm) (arm_HMR_1350)
   2-arachidonoylglycerol + O2 -> pmet_HMR_1350  (cytosol)
   Genes: PTGS2 or PTGS1

307. (No1) (HMR_1350No1)
   5.2659e-08 prot_P35354 [extracellular] + pmet_HMR_1350 [cytosol] -> 12-hydroperoxyeicosatetraenoate-glyceryl-ester [cytosol]
   Genes: PTGS2

308. (No2) (HMR_1350No2)
   5.2659e-08 prot_P23219 [extracellular] + pmet_HMR_1350 [cytosol] -> 12-hydroperoxyeicosatetraenoate-glyceryl-ester [cytosol]
   Genes: PTGS1